A KEGG organism pathway
Organism: Streptomyces hygroscopicus subsp. jinggangensis 5008 (Prokaryotes > Bacteria > Actinomycetota > Streptomyces)
The steps and any description are KEGG's general ones. This genome's genes are matched to them by orthology.

[Reaction sequence 1]
1) 5-Phospho-alpha-D-ribose 1-diphosphate <=> 1-(5-Phospho-D-ribosyl)-ATP. 1-(5-Phospho-D-ribosyl)-ATP + Diphosphate <=> ATP + 5-Phospho-alpha-D-ribose 1-diphosphate (R01071, EC 2.4.2.17). Catalysed by ATP phosphoribosyltransferase: SHJG_2874.
2) 1-(5-Phospho-D-ribosyl)-ATP => Phosphoribosyl-AMP. 1-(5-Phospho-D-ribosyl)-ATP + H2O <=> Phosphoribosyl-AMP + Diphosphate (R04035, EC 3.6.1.31). Catalysed by phosphoribosyl-ATP pyrophosphohydrolase: SHJG_2875.
3) Phosphoribosyl-AMP => 5-(5-Phospho-D-ribosylaminoformimino)-1-(5-phosphoribosyl)-imidazole-4-carboxamide. Phosphoribosyl-AMP + H2O <=> 5-(5-Phospho-D-ribosylaminoformimino)-1-(5-phosphoribosyl)-imidazole-4-carboxamide (R04037, EC 3.5.4.19). Catalysed by phosphoribosyl-AMP cyclohydrolase: SHJG_3520.
4) 5-(5-Phospho-D-ribosylaminoformimino)-1-(5-phosphoribosyl)-imidazole-4-carboxamide <=> N-(5'-Phospho-D-1'-ribulosylformimino)-5-amino-1-(5''-phospho-D-ribosyl)-4-imidazolecarboxamide (R04640, EC 5.3.1.16). Catalysed by phosphoribosyl isomerase A: SHJG_3527.
5) N-(5'-Phospho-D-1'-ribulosylformimino)-5-amino-1-(5''-phospho-D-ribosyl)-4-imidazolecarboxamide => D-erythro-1-(Imidazol-4-yl)glycerol 3-phosphate. N-(5'-Phospho-D-1'-ribulosylformimino)-5-amino-1-(5''-phospho-D-ribosyl)-4-imidazolecarboxamide + L-Glutamine <=> D-erythro-1-(Imidazol-4-yl)glycerol 3-phosphate + 1-(5'-Phosphoribosyl)-5-amino-4-imidazolecarboxamide + L-Glutamate (R04558, EC 4.3.2.10). Catalysed by imidazole glycerol-phosphate synthase subunit HisF: SHJG_3525; imidazole glycerol-phosphate synthase subunit HisH: SHJG_3528.
6) D-erythro-1-(Imidazol-4-yl)glycerol 3-phosphate => 3-(Imidazol-4-yl)-2-oxopropyl phosphate. D-erythro-1-(Imidazol-4-yl)glycerol 3-phosphate <=> 3-(Imidazol-4-yl)-2-oxopropyl phosphate + H2O (R03457, EC 4.2.1.19). Catalysed by imidazoleglycerol-phosphate dehydratase: SHJG_3530.
7) 3-(Imidazol-4-yl)-2-oxopropyl phosphate <=> L-Histidinol phosphate. L-Histidinol phosphate + 2-Oxoglutarate <=> 3-(Imidazol-4-yl)-2-oxopropyl phosphate + L-Glutamate (R03243, EC 2.6.1.9). Catalysed by histidinol-phosphate aminotransferase: SHJG_5133, SHJG_3318, SHJG_3531.
8) L-Histidinol phosphate => L-Histidinol. L-Histidinol phosphate + H2O <=> L-Histidinol + Orthophosphate (R03013, EC 3.1.3.15). Catalysed by histidinol-phosphatase: SHJG_6318.
9) L-Histidinol => L-Histidinal. L-Histidinol + NAD+ <=> L-Histidinal + NADH + H+ (R03012, EC 1.1.1.23). Catalysed by histidinol dehydrogenase: SHJG_3532.
10) L-Histidinal => L-Histidine. L-Histidinal + H2O + NAD+ <=> L-Histidine + NADH + H+ (R01163, EC 1.1.1.23). Catalysed by histidinol dehydrogenase: SHJG_3532.

[Reaction sequence 2 (genes listed for only part of it)]
1) L-Histidine => Urocanate. L-Histidine <=> Urocanate + Ammonia (R01168, EC 4.3.1.3). Catalysed by histidine ammonia-lyase: SHJG_6046, SHJG_7134.
2) Urocanate => 4-Imidazolone-5-propanoate. 4-Imidazolone-5-propanoate <=> Urocanate + H2O (R02914, EC 4.2.1.49). Catalysed by urocanate hydratase: SHJG_4538.
3) 4-Imidazolone-5-propanoate => N-Formimino-L-glutamate. 4-Imidazolone-5-propanoate + H2O <=> N-Formimino-L-glutamate (R02288, EC 3.5.2.7). Catalysed by imidazolonepropionase: SHJG_4535.
4) N-Formimino-L-glutamate => N-Formyl-L-glutamate. Reaction R02286. No gene is listed for this step.
5) N-Formyl-L-glutamate => L-Glutamate. Reaction R00525. No gene is listed for this step.

[Reaction sequence 3 (genes listed for only part of it)]
1) L-Glutamate + L-Cysteine => gamma-L-Glutamyl-L-cysteine. ATP + L-Glutamate + L-Cysteine <=> ADP + Orthophosphate + gamma-L-Glutamyl-L-cysteine (R00894, EC 6.3.2.2). Catalysed by glutamate---cysteine ligase: SHJG_0995, SHJG_7895.
2) New starting compound: L-Histidine => Hercynine. L-Histidine + 3 S-Adenosyl-L-methionine + H+ <=> Hercynine + 3 S-Adenosyl-L-homocysteine (R01169, EC 2.1.1.44). Catalysed by L-histidine Nalpha-methyltransferase: SHJG_7892.
3) gamma-L-Glutamyl-L-cysteine + Hercynine => gamma-L-Glutamyl-S-(hercyn-2-yl)-L-cysteine S-oxide. Hercynine + gamma-L-Glutamyl-L-cysteine + Oxygen <=> gamma-L-Glutamyl-S-(hercyn-2-yl)-L-cysteine S-oxide + H2O (R11013, EC 1.14.99.50). Catalysed by gamma-glutamyl hercynylcysteine S-oxide synthase: SHJG_7894.
4) gamma-L-Glutamyl-S-(hercyn-2-yl)-L-cysteine S-oxide => S-(Hercyn-2-yl)-L-cysteine S-oxide. gamma-L-Glutamyl-S-(hercyn-2-yl)-L-cysteine S-oxide + H2O <=> S-(Hercyn-2-yl)-L-cysteine S-oxide + L-Glutamate (R11021, EC 3.5.1.118). Catalysed by gamma-glutamyl hercynylcysteine S-oxide hydrolase: SHJG_7893.
5) S-(Hercyn-2-yl)-L-cysteine S-oxide => Ergothioneine. Reaction R11023. No gene is listed for this step.

[Further reactions]
* Imidazole-4-acetaldehyde => Imidazole-4-acetate. Imidazole-4-acetaldehyde + NAD+ + H2O <=> Imidazole-4-acetate + NADH + H+ (R04065, EC 1.2.1.3). Catalysed by aldehyde dehydrogenase (NAD+): SHJG_6026, SHJG_3155, SHJG_5519, SHJG_2175, SHJG_0115, SHJG_0850.
* N-Methylhistamine => Methylimidazole acetaldehyde. N-Methylhistamine + H2O + Oxygen <=> Methylimidazole acetaldehyde + Ammonia + Hydrogen peroxide (R04674, EC 1.4.3.4). Catalysed by monoamine oxidase: SHJG_4807, SHJG_1603.

[Compounds on the reference map, across all species]
L-Glutamate; 2-Oxoglutarate; L-Aspartate; 5-Phospho-alpha-D-ribose 1-diphosphate; L-Histidine; Carnosine; Histamine; N-Formimino-L-glutamate; Urocanate; L-Histidinol; N-Formyl-L-aspartate; N-Formyl-L-glutamate; L-Histidinol phosphate; N(pi)-Methyl-L-histidine; beta-Alanyl-N(pi)-methyl-L-histidine; 3-(Imidazol-4-yl)-2-oxopropyl phosphate; L-Histidinal; 1-(5-Phospho-D-ribosyl)-ATP; Phosphoribosyl-AMP; Imidazole-4-acetate; Imidazol-5-yl-pyruvate; N-Formimino-L-aspartate; 4-Imidazolone-5-propanoate; 1-(5-Phosphoribosyl)imidazole-4-acetate; D-erythro-1-(Imidazol-4-yl)glycerol 3-phosphate; 1-(5'-Phosphoribosyl)-5-amino-4-imidazolecarboxamide; 5-(5-Phospho-D-ribosylaminoformimino)-1-(5-phosphoribosyl)-imidazole-4-carboxamide; N-(5'-Phospho-D-1'-ribulosylformimino)-5-amino-1-(5''-phospho-D-ribosyl)-4-imidazolecarboxamide; N-Methylhistamine; Imidazole-4-acetaldehyde; (1-Ribosylimidazole)-4-acetate; 4-Imidazolone-5-acetate; 4-(beta-Acetylaminoethyl)imidazole; Hydantoin-5-propionate; Imidazole lactate; Ergothioneine; Thiourocanic acid; 4-Oxoglutaramate; Hercynine; Methylimidazole acetaldehyde; Methylimidazoleacetic acid; N-Carbamyl-L-glutamate; Isoglutamine; Formylisoglutamine; Dihydrourocanate; S-(Hercyn-2-yl)-L-cysteine S-oxide; gamma-L-Glutamyl-S-(hercyn-2-yl)-L-cysteine S-oxide

This pathway is Histidine metabolism - Streptomyces hygroscopicus subsp. jinggangensis 5008.
KEGG pathway shy00340
Class: Metabolism > Amino acid metabolism

[Modules complete in this genome]
* Histidine biosynthesis, PRPP => histidine (M00026)

[Related pathways]
* Pentose phosphate pathway; Purine metabolism; Alanine, aspartate and glutamate metabolism
